Tropane, piperidine and pyridine alkaloid biosynthesis in Haemophilus influenzae F3031
Subsystem of Path2Models BMID000000141698, a genome-scale metabolic model of Haemophilus influenzae F3031. It holds 2 reactions and 4 genes.
The model assigns no subsystems; reactions are grouped by the KEGG pathway of their KEGG reaction, so a group may be only a fragment of its pathway. Arrows are two-way because the pipeline did not curate directions.

reaction | equation | compartment | EC | gene rule | PMID
L-Phenylalanine:2-oxoglutarate aminotransferase | 2-oxoglutarate + L-phenylalanine <-> keto-phenylpyruvate + L-glutamate | intracellular | 2.6.1.1, 2.6.1.24, 2.6.1.42, 2.6.1.5, 2.6.1.57, 2.6.1.58, 2.6.1.60, 2.6.1.7, 2.6.1.9 | HIBPF11050 or HIBPF18590 or HIBPF10190 or MetaCyc_GJN7_221_MONOMER | -
L-phenylalanine:pyruvate aminotransferase | pyruvate + L-phenylalanine <-> keto-phenylpyruvate + L-alanine zwitterion | intracellular | 2.6.1.58 | HIBPF10190 or HIBPF11050 or HIBPF18590 | -